Pathway: Purine metabolism - Buchnera aphidicola JF98 (Acyrthosiphon pisum)
KEGG pathway baw00230
Organism: Buchnera aphidicola JF98 (Acyrthosiphon pisum) (Prokaryotes > Bacteria > Enterobacteria > Buchnera)
Genes are placed on KEGG's reference pathway by orthology. The organism may not use every step.
Class: Metabolism > Nucleotide metabolism

Adenine ribonucleotide biosynthesis, IMP => ADP,ATP (module M00049, partly present):
1) IMP => N6-(1,2-Dicarboxyethyl)-AMP. GTP + IMP + L-Aspartate <=> GDP + Orthophosphate + N6-(1,2-Dicarboxyethyl)-AMP (R01135, EC 6.3.4.4). Catalysed by adenylosuccinate synthase: CWU_03645.
2) N6-(1,2-Dicarboxyethyl)-AMP => AMP. Reaction R01083. No gene is listed for this step.
3) AMP <=> ADP. ATP + AMP <=> 2 ADP (R00127, EC 2.7.4.3). Catalysed by adenylate kinase: adk (CWU_03190).
4) ADP <=> ATP. Reaction R00331. No gene is listed for this step.

Further reactions:
  1-(5'-Phosphoribosyl)-5-amino-4-imidazolecarboxamide => 1-(5'-Phosphoribosyl)-5-formamido-4-imidazolecarboxamide. 10-Formyltetrahydrofolate + 1-(5'-Phosphoribosyl)-5-amino-4-imidazolecarboxamide <=> Tetrahydrofolate + 1-(5'-Phosphoribosyl)-5-formamido-4-imidazolecarboxamide (R04560, EC 2.1.2.3). Catalysed by phosphoribosylaminoimidazolecarboxamide formyltransferase / IMP cyclohydrolase: purH (CWU_00170).
  1-(5'-Phosphoribosyl)-5-formamido-4-imidazolecarboxamide <=> IMP. IMP + H2O <=> 1-(5'-Phosphoribosyl)-5-formamido-4-imidazolecarboxamide (R01127, EC 3.5.4.10). Catalysed by phosphoribosylaminoimidazolecarboxamide formyltransferase / IMP cyclohydrolase: purH.
  Inosine <=> Hypoxanthine. Inosine + Orthophosphate <=> Hypoxanthine + alpha-D-Ribose 1-phosphate (R01863, EC 2.4.2.1). Catalysed by purine-nucleoside phosphorylase: deoD (CWU_03500).
  GMP <=> GDP. ATP + GMP <=> ADP + GDP (R00332, EC 2.7.4.8). Catalysed by guanylate kinase: gmk (CWU_02820).
  Guanosine <=> Guanine. Guanosine + Orthophosphate <=> Guanine + alpha-D-Ribose 1-phosphate (R02147, EC 2.4.2.1). Catalysed by purine-nucleoside phosphorylase: deoD.
  D-Ribose 5-phosphate => 5-Phospho-alpha-D-ribose 1-diphosphate. ATP + D-Ribose 5-phosphate <=> AMP + 5-Phospho-alpha-D-ribose 1-diphosphate (R01049, EC 2.7.6.1). Catalysed by ribose-phosphate pyrophosphokinase: CWU_01100.
  Hypoxanthine => IMP. IMP + Diphosphate <=> Hypoxanthine + 5-Phospho-alpha-D-ribose 1-diphosphate (R01132, EC 2.4.2.8). Catalysed by hypoxanthine phosphoribosyltransferase: CWU_01265.
  Adenine <=> Deoxyadenosine. Deoxyadenosine + Orthophosphate <=> Adenine + 2-Deoxy-D-ribose 1-phosphate (R02557, EC 2.4.2.1). Catalysed by purine-nucleoside phosphorylase: deoD.
  dAMP <=> dADP. ATP + dAMP <=> ADP + dADP (R01547, EC 2.7.4.3). Catalysed by adenylate kinase: adk.
  Deoxyinosine <=> Hypoxanthine. Deoxyinosine + Orthophosphate <=> Hypoxanthine + 2-Deoxy-D-ribose 1-phosphate (R02748, EC 2.4.2.1). Catalysed by purine-nucleoside phosphorylase: deoD.
  Adenosine <=> Adenine. Adenosine + Orthophosphate <=> Adenine + alpha-D-Ribose 1-phosphate (R01561, EC 2.4.2.1). Catalysed by purine-nucleoside phosphorylase: deoD.
  Xanthine => Xanthosine 5'-phosphate. Xanthosine 5'-phosphate + Diphosphate <=> Xanthine + 5-Phospho-alpha-D-ribose 1-diphosphate (R02142, EC 2.4.2.22, 2.4.2.8). Catalysed by hypoxanthine phosphoribosyltransferase: CWU_01265; xanthine phosphoribosyltransferase: CWU_01650.
  Xanthosine <=> Xanthine. Xanthosine + Orthophosphate <=> Xanthine + alpha-D-Ribose 1-phosphate (R02297, EC 2.4.2.1). Catalysed by purine-nucleoside phosphorylase: deoD.
  P1,P4-Bis(5'-adenosyl)tetraphosphate => ADP. P1,P4-Bis(5'-adenosyl)tetraphosphate + H2O <=> 2 ADP (R00125, EC 3.6.1.41). Catalysed by bis(5'-nucleosyl)-tetraphosphatase (symmetrical): apaH (CWU_00910).
  ADP => dADP. dADP + Thioredoxin disulfide + H2O <=> Thioredoxin + ADP (R02017, EC 1.17.4.1). Catalysed by ribonucleoside-diphosphate reductase beta chain: nrdB (CWU_01155).
  GMP => IMP. IMP + Ammonia + NADP+ <=> GMP + NADPH + H+ (R01134, EC 1.7.1.7). Catalysed by GMP reductase: CWU_01305.
  Guanine => GMP. GMP + Diphosphate <=> Guanine + 5-Phospho-alpha-D-ribose 1-diphosphate (R01229, EC 2.4.2.22, 2.4.2.8). Catalysed by hypoxanthine phosphoribosyltransferase: CWU_01265; xanthine phosphoribosyltransferase: CWU_01650.
  GDP => dGDP. dGDP + Thioredoxin disulfide + H2O <=> GDP + Thioredoxin (R02019, EC 1.17.4.1). Catalysed by ribonucleoside-diphosphate reductase beta chain: nrdB.
  dGMP <=> dGDP. ATP + dGMP <=> ADP + dGDP (R02090, EC 2.7.4.8). Catalysed by guanylate kinase: gmk.
  dZMP => dZDP. dZMP + ATP <=> dZDP + ADP (R12852, EC 2.7.4.8). Catalysed by guanylate kinase: gmk.
  Deoxyguanosine <=> Guanine. Deoxyguanosine + Orthophosphate <=> Guanine + 2-Deoxy-D-ribose 1-phosphate (R01969, EC 2.4.2.1). Catalysed by purine-nucleoside phosphorylase: deoD.
  Sulfate => Adenylyl sulfate. ATP + Sulfate <=> Diphosphate + Adenylyl sulfate (R00529, EC 2.7.7.4). Catalysed by sulfate adenylyltransferase subunit 2: CWU_02745.
  Adenylyl sulfate => 3'-Phosphoadenylyl sulfate. ATP + Adenylyl sulfate <=> ADP + 3'-Phosphoadenylyl sulfate (R00509, EC 2.7.1.25). Catalysed by adenylylsulfate kinase: CWU_02730.

Compounds on the reference map, across all species:
ATP; ADP; CO2; Ammonia; AMP; GDP; Glycine; DNA; GTP; RNA; Glyoxylate; 3'-Phosphoadenylyl sulfate; Adenosine 3',5'-bisphosphate; Sulfate; L-Glutamine; ITP; Urea; IDP; D-Ribose 5-phosphate; 5-Phospho-alpha-D-ribose 1-diphosphate; IMP; dATP; GMP; Adenine; Carbamoyl phosphate; dADP; Adenosine; Adenylyl sulfate; Guanine; Hypoxanthine; dGTP; Inosine; ADP-ribose; Deoxyguanosine; dAMP; dGDP; dGMP; Urate; Xanthine; Guanosine; Allantoate; Deoxyadenosine; 3',5'-Cyclic AMP; (S)-Ureidoglycolate; alpha-D-Ribose 1-phosphate; Xanthosine 5'-phosphate; XTP; Oxalureate; 3',5'-Cyclic GMP; Guanosine 3',5'-bis(diphosphate); P1,P4-Bis(5'-adenosyl)tetraphosphate; P1,P4-Bis(5'-guanosyl) tetraphosphate; dIDP; dITP; 3'-AMP; Xanthosine; (S)-Ureidoglycine; (R)(-)-Allantoin; (S)-Allantoin; 2',3'-Cyclic AMP; N-Formiminoglycine; 5-Phosphoribosylamine; Aminoimidazole ribotide; Adenosine tetraphosphate; Inosine 5'-tetraphosphate; N6-(1,2-Dicarboxyethyl)-AMP; 5'-Phosphoribosylglycinamide; 5-Amino-4-imidazolecarboxyamide; 5'-Phosphoribosyl-N-formylglycinamide; P1,P4-Bis(5'-xanthosyl) tetraphosphate; Guanosine 3'-diphosphate 5'-triphosphate; 2-(Formamido)-N1-(5'-phosphoribosyl)acetamidine; 1-(5'-Phosphoribosyl)-5-amino-4-imidazolecarboxamide; 1-(5'-Phosphoribosyl)-5-formamido-4-imidazolecarboxamide; 1-(5-Phospho-D-ribosyl)-5-amino-4-imidazolecarboxylate; 1-(5'-Phosphoribosyl)-5-amino-4-(N-succinocarboxamide)-imidazole; 5-Aminoimidazole; Deoxyinosine; Urate-3-ribonucleoside; 5-Ureido-4-imidazole carboxylate; 5-Amino-4-imidazole carboxylate; Acetyl adenylate; Guanosine 3'-phosphate; 2',3'-Cyclic GMP; Imidazolone; 2'-Deoxyinosine 5'-phosphate; P1,P3-Bis(5'-adenosyl) triphosphate; 5'-Benzoylphosphoadenosine; 5'-Butyrylphosphoinosine; 5-Hydroxyisourate; 5-Hydroxy-2-oxo-4-ureido-2,5-dihydro-1H-imidazole-5-carboxylate; 5-Carboxyamino-1-(5-phospho-D-ribosyl)imidazole

Modules complete in this genome:
  PRPP biosynthesis, ribose-5P => PRPP (M00005)
